blankName (saracardoso/Metabolic_Models): Lysine metabolism
Organism: Homo sapiens
37 reactions and 46 genes.

1. MAR04239, EC 1.2.4.2
   2-oxoadipate + CoA + NAD+ -> CO2 + glutaryl-CoA + NADH  (mitochondria)
   Genes: DLD and OGDH and DLST
   Evidence: PMID 10676873

2. Acyl Coenzyme A Dehydrogenase for Glutaryl Coenzyme A, Forming Trans-Delta-2-Glutaryl Coenzyme A
   FAD + glutaryl-CoA -> FADH2 + Trans-Delta-2-Glutaryl Coenzyme A  (mitochondria)
   Evidence: PMID 16573641, 18348873, 16111821

3. Acyl Coenzyme A Dehydrogenase for Glutaryl Coenzyme A, Forming 3-Hydroxy-Glutaryl Coenzyme A
   H2O + Trans-Delta-2-Glutaryl Coenzyme A -> 3-Hydroxy-Glutaryl Coenzyme A  (mitochondria)
   Evidence: PMID 16573641, 18348873, 16111821

4. Formation of 3-Hydroxy-Glutarate
   H2O + 3-Hydroxy-Glutaryl Coenzyme A -> CoA + H+ + 3-Hydroxy-Glutarate  (mitochondria)
   Evidence: PMID 16573641, 18348873, 16111821

5. Formation of Glutaconyl Coenzyme A
   FAD + glutaryl-CoA -> FADH2 + Glutaconyl Coenzyme A  (mitochondria)
   Evidence: PMID 16573641, 18348873, 16111821, 15922108 Closed in the default model.

6. Formation of Glutaconic Acid
   H2O + Glutaconyl Coenzyme A -> CoA + H+ + Glutaconate  (mitochondria)
   Evidence: PMID 16573641, 18348873, 16111821, 15922108 Closed in the default model.

7. MAR04596, EC 2.6.1.39
   2-oxoadipate + glutamate -> AKG + L-2-aminoadipate  (cytosol)
   Genes: AADAT
   Evidence: PMID 8087205 Closed in the default model.

8. MAR06979, EC 1.14.11.8
   AKG + N6,N6,N6-trimethyl-L-lysine + O2 -> 3-hydroxy-N6,N6,N6-trimethyl-L-lysine + CO2 + succinate  (cytosol)
   Genes: TMLHE

9. MAR06980, EC 2.1.2.1
   3-hydroxy-N6,N6,N6-trimethyl-L-lysine + H+ -> 4-trimethylammoniobutanal + glycine  (cytosol)
   Genes: SHMT2

10. MAR06981, EC 1.2.1.47
   4-trimethylammoniobutanal + H2O + NAD+ -> gamma-butyrobetaine + 2 H+ + NADH  (cytosol)
   Genes: ALDH9A1

11. MAR06982, EC 1.4.11.1
   AKG + gamma-butyrobetaine + O2 -> CO2 + L-carnitine + succinate  (cytosol)
   Genes: BBOX1 Closed in the default model.

12. MAR04599, EC 1.2.4.2
   2-oxoadipate + H+ + lipoamide -> CO2 + S-glutaryldihydrolipoamide  (mitochondria)
   Genes: OGDH or DHTKD1 or OGDHL
   Evidence: PMID 10676873

13. MAR06415, EC 2.3.1.61
   CoA + S-glutaryldihydrolipoamide -> dihydrolipoamide + glutaryl-CoA  (mitochondria)
   Genes: DLST
   Evidence: PMID 9620315

14. MAR04740, EC 1.14.17.1
   1-piperideine-6-carboxylate + H+ + H2O -> 2-aminoadipate 6-semialdehyde  (cytosol)
   Evidence: PMID 3443096, 3443096, 7759508, 7759508, 9763470, 3443096, 7759508, 3443096, 9763470, 7759508, 3443096, 9763470, 7759508, 9763470, 3443096, 9763470, 7759508, 3443096, 3443096, 9763470, 7759508, 9763470, 7759508, 3443096, 9763470, 7759508, 3443096, 9763470, 7759508, 9763470 Closed in the default model.

15. MAR04737, EC 1.2.1.31
   2-aminoadipate 6-semialdehyde + H2O + NAD+ -> 2 H+ + L-2-aminoadipate + NADH  (cytosol)
   Genes: ALDH7A1
   Evidence: PMID 2160277

16. MAR08017
   H2O + lysine + O2 -> 6-amino-2-oxohexanoate + H+ + H2O2 + NH3  (peroxisome)

17. MAR08018
   6-amino-2-oxohexanoate -> delta1-piperideine-2-carboxylate + H2O  (peroxisome)

18. MAR08019
   delta1-piperideine-2-carboxylate + H+ + NADH -> L-pipecolate + NAD+  (peroxisome)

19. MAR08021, EC 1.5.3.1, 1.5.3.7
   L-pipecolate + O2 -> 1-piperideine-6-carboxylate + H+ + H2O2  (peroxisome)
   Genes: PIPOX Closed in the default model.

20. MAR08025, EC 2.1.1.43
   [protein]-L-lysine + SAM -> H+ + histone-N6-methyl-L-lysine + SAH  (nucleus)
   Genes: (KMT2C and KMT2B) or (KMT2C and KMT2D) or KMT2E or SETD1A or SUV39H1 or DOT1L or EZH2 or EZH1 or NSD2 or KMT5B or ASH1L or KMT2A or KMT5C or SETDB2 or SETD1B or SETDB1 or SETD7 or NSD3 or SUV39H2 or NSD1 or SETMAR or EHMT1 or SETD2 or KMT5A or EHMT2

21. MAR08026, EC 2.1.1.43
   histone-N6-methyl-L-lysine + SAM -> [protein]-N6,N6-dimethyl-L-lysine + H+ + SAH  (nucleus)
   Genes: (KMT2C and KMT2B) or (KMT2C and KMT2D) or KMT2E or SETD1A or SUV39H1 or DOT1L or EZH2 or EZH1 or NSD2 or KMT5B or ASH1L or KMT2A or KMT5C or SETDB2 or SETD1B or SETDB1 or SETD7 or NSD3 or SUV39H2 or NSD1 or SETMAR or EHMT1 or SETD2 or KMT5A or EHMT2

22. MAR08027, EC 2.1.1.43
   [protein]-N6,N6-dimethyl-L-lysine + SAM -> [protein]-N6,N6,N6-trimethyl-L-lysine + H+ + SAH  (nucleus)
   Genes: (KMT2C and KMT2B) or (KMT2C and KMT2D) or KMT2E or SETD1A or SUV39H1 or DOT1L or EZH2 or EZH1 or NSD2 or KMT5B or ASH1L or KMT2A or KMT5C or SETDB2 or SETD1B or SETDB1 or SETD7 or NSD3 or SUV39H2 or NSD1 or SETMAR or EHMT1 or SETD2 or KMT5A or EHMT2

23. MAR08029, EC 3.4.21.89, 3.4.-.-
   [protein]-N6,N6,N6-trimethyl-L-lysine + H2O -> H+ + N6,N6,N6-trimethyl-L-lysine + [protein]  (endoplasmic reticulum)
   Genes: SPCS1 and SPCS2 and SPCS3 and SEC11A and SEC11C

24. Hydroxylation of 2-Oxoadipate, EC 1.1.1.172
   2-oxoadipate + H+ + NADH -> NAD+ + 2-Hydroxyadipic Acid  (cytosol)
   Evidence: PMID 21962087 Closed in the default model.

25. Hydrolysis of Acetyl-Lysine, EC 3.5.1.17
   H2O + Acetyl-L-Lysine -> acetate + lysine  (cytosol)
   Evidence: PMID 21962087 Closed in the default model.

26. MAR06974
   [protein] + lysine -> [protein]-L-lysine + H2O  (cytosol)

27. MAR06975, EC 2.1.1.43
   [protein]-L-lysine + SAM -> [protein]-N6-methyl-L-lysine + H+ + SAH  (cytosol)
   Genes: (KMT2C and KMT2B) or (KMT2C and KMT2D) or KMT2E or SETD1A or SUV39H1 or DOT1L or NSD2 or KMT5B or ASH1L or KMT2A or KMT5C or SETDB2 or SETD1B or SETDB1 or SETD7 or NSD3 or SUV39H2 or NSD1 or SETMAR or EHMT1 or SETD2 or KMT5A or SMYD3 or EHMT2

28. MAR06976, EC 2.1.1.43
   [protein]-N6-methyl-L-lysine + SAM -> [protein]-N6,N6-dimethyl-L-lysine + H+ + SAH  (cytosol)
   Genes: (KMT2C and KMT2B) or (KMT2C and KMT2D) or KMT2E or SETD1A or SUV39H1 or DOT1L or NSD2 or KMT5B or ASH1L or KMT2A or KMT5C or SETDB2 or SETD1B or SETDB1 or SETD7 or NSD3 or SUV39H2 or NSD1 or SETMAR or EHMT1 or SETD2 or KMT5A or SMYD3 or EHMT2

29. MAR06977, EC 2.1.1.43
   [protein]-N6,N6-dimethyl-L-lysine + SAM -> [protein]-N6,N6,N6-trimethyl-L-lysine + H+ + SAH  (cytosol)
   Genes: (KMT2C and KMT2B) or (KMT2C and KMT2D) or KMT2E or SETD1A or SUV39H1 or DOT1L or NSD2 or KMT5B or ASH1L or KMT2A or KMT5C or SETDB2 or SETD1B or SETDB1 or SETD7 or NSD3 or SUV39H2 or NSD1 or SETMAR or EHMT1 or SETD2 or KMT5A or SMYD3 or EHMT2

30. MAR06978, EC 3.4.21.89, 3.4.-.-
   [protein]-N6,N6,N6-trimethyl-L-lysine + H2O -> [protein] + H+ + N6,N6,N6-trimethyl-L-lysine  (cytosol)
   Genes: SPCS1 and SPCS2 and SPCS3 and SEC11A and SEC11C

31. Formation of Homocitrulline, EC 2.1.3.8
   carbamoyl-phosphate + lysine <-> H+ + Pi + Homocitrulline  (cytosol)
   Evidence: PMID 21962087

32. Acetylation of Lysine
   acetyl-CoA + lysine -> CoA + H+ + Acetyl-L-Lysine  (mitochondria)
   Evidence: PMID 21962087 Closed in the default model.

33. MAR04288, EC 1.5.1.8
   AKG + H+ + lysine + NADPH -> H2O + NADP+ + saccharopine  (mitochondria)
   Genes: AASS

34. MAR04667, EC 1.5.1.9
   H2O + NAD+ + saccharopine -> 2-aminoadipate 6-semialdehyde + glutamate + H+ + NADH  (mitochondria)
   Genes: AASS or SCCPDH
   Evidence: PMID 235294, 4774398

35. MAR04739, EC 1.2.1.31
   2-aminoadipate 6-semialdehyde + H2O + NAD+ -> 2 H+ + L-2-aminoadipate + NADH  (mitochondria)
   Genes: ALDH7A1

36. MAR04597, EC 2.6.1.39
   2-oxoadipate + glutamate <-> AKG + L-2-aminoadipate  (mitochondria)
   Genes: AADAT
   Evidence: PMID 8087205

37. MAR04668, EC 1.5.1.10
   H2O + NADP+ + saccharopine -> 2-aminoadipate 6-semialdehyde + glutamate + H+ + NADPH  (mitochondria)
   Genes: AASS
   Evidence: PMID 2117549

Genes: DLD, OGDH, DLST, AASS, AADAT, DHTKD1, OGDHL, SCCPDH, ALDH7A1, KMT2C, KMT2B, KMT2D, KMT2E, SETD1A, SUV39H1, DOT1L, NSD2, KMT5B, ASH1L, KMT2A, KMT5C, SETDB2, SETD1B, SETDB1, SETD7, NSD3, SUV39H2, NSD1, SETMAR, EHMT1, SETD2, KMT5A, SMYD3, EHMT2, SPCS1, SPCS2, SPCS3, SEC11A, SEC11C, TMLHE, SHMT2, ALDH9A1, BBOX1, PIPOX, EZH2, EZH1